# Biosynthesis of cofactors - Candidatus Karelsulcia muelleri GWSS
KEGG pathway smg01240
Organism: Candidatus Karelsulcia muelleri GWSS (Prokaryotes > Bacteria > Bacteroidota > Karelsulcia)
Genes are placed on KEGG's reference pathway by orthology. The organism may not use every step.
Class: Pathway map

Lipoic acid biosynthesis, plants and bacteria, octanoyl-ACP => dihydrolipoyl-E2/H (module M00881, complete in this genome)
1) Octanoyl-[acp] => [Lipoyl-carrier protein E2]-N6-octanoyl-L-lysine. Octanoyl-[acp] + Lipoyl-carrier protein E2 <=> [Lipoyl-carrier protein E2]-N6-octanoyl-L-lysine + Acyl-carrier protein (R12427, EC 2.3.1.181). Catalysed by lipoyl(octanoyl) transferase: lipB (SMGWSS_001).
2) [Lipoyl-carrier protein E2]-N6-octanoyl-L-lysine => Enzyme N6-(dihydrolipoyl)lysine. [Lipoyl-carrier protein E2]-N6-octanoyl-L-lysine + [Fe-S] cluster scaffold protein carrying a [4Fe-4S]2+ cluster + 2 S-Adenosyl-L-methionine + 2 Reduced [2Fe-2S] ferredoxin + 8 H+ <=> Enzyme N6-(dihydrolipoyl)lysine + [Fe-S] cluster scaffold protein + 2 Hydrogen sulfide + 4 Fe2+ + 2 L-Methionine + 2 5'-Deoxyadenosine + 2 Oxidized [2Fe-2S] ferredoxin (R12423, EC 2.8.1.8). Catalysed by lipoyl synthase: lipA (SMGWSS_152).
3) From the substrate of step 1: Octanoyl-[acp] => [Glycine cleavage system H]-N6-octanoyl-L-lysine. Octanoyl-[acp] + Glycine cleavage system H <=> [Glycine cleavage system H]-N6-octanoyl-L-lysine + Acyl-carrier protein (R12428, EC 2.3.1.181). Catalysed by lipoyl(octanoyl) transferase: lipB.
4) [Glycine cleavage system H]-N6-octanoyl-L-lysine => Dihydrolipoylprotein. [Glycine cleavage system H]-N6-octanoyl-L-lysine + [Fe-S] cluster scaffold protein carrying a [4Fe-4S]2+ cluster + 2 S-Adenosyl-L-methionine + 2 Reduced [2Fe-2S] ferredoxin + 8 H+ <=> Dihydrolipoylprotein + [Fe-S] cluster scaffold protein + 2 Hydrogen sulfide + 4 Fe2+ + 2 L-Methionine + 2 5'-Deoxyadenosine + 2 Oxidized [2Fe-2S] ferredoxin (R12424, EC 2.8.1.8). Catalysed by lipoyl synthase: lipA.

Further reactions
- Malonyl-[acp] methyl ester => 3-Ketoglutaryl-[acp] methyl ester. Malonyl-[acp] methyl ester + Malonyl-[acyl-carrier protein] <=> 3-Ketoglutaryl-[acp] methyl ester + CO2 + Acyl-carrier protein (R10115, EC 2.3.1.179). Catalysed by 3-oxoacyl-[acyl-carrier-protein] synthase II: fabF (SMGWSS_015).
- Glutaryl-[acp] methyl ester => 3-Ketopimeloyl-[acp] methyl ester. Glutaryl-[acp] methyl ester + Malonyl-[acyl-carrier protein] <=> 3-Ketopimeloyl-[acp] methyl ester + CO2 + Acyl-carrier protein (R10119, EC 2.3.1.179). Catalysed by 3-oxoacyl-[acyl-carrier-protein] synthase II: fabF.
- 1,4-Dihydroxy-2-naphthoate + all-trans-Polyprenyl diphosphate => Demethylmenaquinol. all-trans-Polyprenyl diphosphate + 1,4-Dihydroxy-2-naphthoate <=> Demethylmenaquinol + Diphosphate + CO2 (R10757, EC 2.5.1.74). Catalysed by 1,4-dihydroxy-2-naphthoate polyprenyltransferase: menA (SMGWSS_138).
- Demethylmenaquinol => Menaquinol. Demethylmenaquinol + S-Adenosyl-L-methionine <=> Menaquinol + S-Adenosyl-L-homocysteine (R09736, EC 2.1.1.163). Catalysed by demethylmenaquinone methyltransferase / 2-methoxy-6-polyprenyl-1,4-benzoquinol methylase: ubiE (SMGWSS_216).
- 2-Methoxy-6-all-trans-polyprenyl-1,4-benzoquinol => 5-Methoxy-2-methyl-3-(all-trans-polyprenyl)benzene-1,4-diol. S-Adenosyl-L-methionine + 2-Methoxy-6-all-trans-polyprenyl-1,4-benzoquinol <=> S-Adenosyl-L-homocysteine + 5-Methoxy-2-methyl-3-(all-trans-polyprenyl)benzene-1,4-diol (R09737, EC 2.1.1.201). Catalysed by demethylmenaquinone methyltransferase / 2-methoxy-6-polyprenyl-1,4-benzoquinol methylase: ubiE.
- L-Glutamine => Carbamoyl phosphate. 2 ATP + L-Glutamine + HCO3- + H2O <=> 2 ADP + Orthophosphate + L-Glutamate + Carbamoyl phosphate (R00575, EC 6.3.5.5). Catalysed by carbamoyl-phosphate synthase large subunit: carB (SMGWSS_113); carbamoyl-phosphate synthase small subunit: carA (SMGWSS_112).
- L-Valine <=> 3-Methyl-2-oxobutanoic acid. L-Valine + 2-Oxoglutarate <=> 3-Methyl-2-oxobutanoic acid + L-Glutamate (R01214, EC 2.6.1.42). Catalysed by branched-chain amino acid aminotransferase: ilvE (SMGWSS_098).
- Enzyme N6-(dihydrolipoyl)lysine <=> Enzyme N6-(lipoyl)lysine. Enzyme N6-(dihydrolipoyl)lysine + NAD+ <=> Enzyme N6-(lipoyl)lysine + NADH + H+ (R07618, EC 1.8.1.4). Catalysed by dihydrolipoyl dehydrogenase: lpdA (SMGWSS_103), lpdA (SMGWSS_182).
- L-Cysteine => [Enzyme]-S-sulfanylcysteine. [Enzyme]-cysteine + L-Cysteine <=> [Enzyme]-S-sulfanylcysteine + L-Alanine (R07460, EC 2.8.1.7). Catalysed by cysteine desulfurase: iscS (SMGWSS_127).

Modules complete in this genome
- Lipoic acid biosynthesis, plants and bacteria, octanoyl-ACP => dihydrolipoyl-E2/H (M00881)
